Pathway: Cationic antimicrobial peptide (CAMP) resistance - Streptococcus pneumoniae P1031 (serotype 1)
KEGG pathway spp01503
Organism: Streptococcus pneumoniae P1031 (serotype 1) (Prokaryotes > Bacteria > Bacilli > Streptococcus)
The steps and any description are KEGG's general ones. This genome's genes are matched to them by orthology.
Class: Human Diseases > Drug resistance: antimicrobial

Cationic antimicrobial peptides (CAMPs) play an important role in host defense against microbial infection and are key components of the innate immune response. These are found among all classes of life ranging from prokaryotes to humans. In addition to the natural peptides, thousands of synthetic variants have been produced. CAMPs weaken the integrity of the bacterial inner and outer membranes and subsequently kill bacterial cells. On the other hand, bacteria have developed a number of mechanisms against CAMPs. These resistance mechanisms include decreased affinity to CAMPs by substitution of anionic cell surface constituents with cationic molecules; biosynthesis and crosslinking of cell envelope components; external trapping mechanisms that bind or neutralize the CAMPs by direct secretion of proteins, or the release of CAMPs binding molecules from the host cell surface; membrane efflux pumps; and production of peptidases.

[Interactions and regulation (reference wiring, genes placed by orthology)]
- SPP_2225 [dltD] binds SPP_2227 [dltB].
- dltC binds D-Alanine.

[Genes]
- SPP_2295: trypsin domain protein [K04771; EC 3.4.21.107]
- SPP_0780: peptidyl-prolyl cis-trans isomerase, cyclophilin-type [K03767; EC 5.2.1.8]
- dltA (SPP_2228): D-alanine-activating enzyme [K03367; EC 6.1.1.13]
- SPP_2227: protein DltB [K03739]
- dltC (SPP_2226): D-alanyl carrier protein [K14188; EC 6.1.1.13]
- SPP_2225: D-alanine transfer from undecaprenol-phosphate to the poly [K03740]
